Organism: Mus musculus
Category: Metabolic

Summary
A triglyceride (TG, triacylglycerol, TAG, or triacylglyceride) is an ester derived from glycerol and three fatty acids. Triglycerides are the main constituents of body fat in humans and other animals, as well as vegetable fat. They are also present in the blood to enable the bidirectional transference of adipose fat and blood glucose from the liver, and are a major component of human skin oils (Wikipedia). De novo biosynthesis of triglycerides is also known as the phosphatidic acid pathway, and it is mainly associated with the liver and adipose tissue. All membrane-localized enzymes are coloured dark green in the image. First, dihydroxyacetone phosphate (or glycerone phosphate) from glycolysis is used by the cytosolic enzyme glycerol-3-phosphate dehydrogenase [NAD(+)] to synthesize sn-glycerol 3-phosphate. Second, the mitochondrial outer membrane enzyme glycerol-3-phosphate acyltransferase esterifies an acyl-group to the sn-1 position of sn-glycerol 3-phosphate to form 1-acyl-sn-glycerol 3-phosphate (lysophosphatidic acid or LPA). The next three steps are localized to the endoplasmic reticulum membrane. The enzyme 1-acyl-sn-glycerol-3-phosphate acyltransferase converts LPA into phosphatidic acid (1,2-diacyl-sn-glycerol 3-phosphate) by esterifying an acyl-group to the sn-2 position of the glycerol backbone. Next, magnesium-dependent phosphatidate phosphatase catalyzes the conversion of phosphatidic acid into diacylglycerol. Last, the enzyme diacylglycerol O-acyltransferase synthesizes triacylglycerol from diacylglycerol and a fatty acyl-CoA.

Proteins
Diacylglycerol O-acyltransferase 1 (Dgat1, Q9Z2A7); Glycerol-3-phosphate acyltransferase 1, mitochondrial (Gpam, Q61586); Phosphatidate phosphatase LPIN1 (Lpin1, Q91ZP3); 1-acyl-sn-glycerol-3-phosphate acyltransferase beta (Agpat2, Q8K3K7); Glycerol-3-phosphate dehydrogenase [NAD(+)], cytoplasmic (Gpd1, P13707)

Metabolites
Clupanodonoyl-CoA; Coenzyme A; DG(18:1(9Z)/20:4(8Z,11Z,14Z,17Z)/0:0); Dihydroxyacetone phosphate; Eicosatetraenoyl-CoA; Glycerol 3-phosphate; Hydrogen Ion; LPA(18:1(9Z)/0:0); NAD; NADH; Oleoyl-CoA; PA(18:1(9Z)/20:4(8Z,11Z,14Z,17Z)); Phosphate; TG(18:1(9Z)/20:4(8Z,11Z,14Z,17Z)/22:5(7Z,10Z,13Z,16Z,19Z)); Water

Steps
1. NADH + Dihydroxyacetone phosphate + Hydrogen Ion => NAD + Glycerol 3-phosphate; catalysed by Glycerol-3-phosphate dehydrogenase [NAD(+)], cytoplasmic (Gpd1)
2. Oleoyl-CoA + Glycerol 3-phosphate => Coenzyme A + LPA(18:1(9Z)/0:0); catalysed by Glycerol-3-phosphate acyltransferase 1, mitochondrial (Gpam)
3. Transport: LPA(18:1(9Z)/0:0) [Mitochondrial Outer Membrane] => LPA(18:1(9Z)/0:0) [Endoplasmic Reticulum Membrane]
4. LPA(18:1(9Z)/0:0) + Eicosatetraenoyl-CoA => Coenzyme A + PA(18:1(9Z)/20:4(8Z,11Z,14Z,17Z)); catalysed by 1-acyl-sn-glycerol-3-phosphate acyltransferase beta (Agpat2)
5. Water + PA(18:1(9Z)/20:4(8Z,11Z,14Z,17Z)) => DG(18:1(9Z)/20:4(8Z,11Z,14Z,17Z)/0:0) + Phosphate; catalysed by Phosphatidate phosphatase LPIN1 (Lpin1)
6. Clupanodonoyl-CoA + DG(18:1(9Z)/20:4(8Z,11Z,14Z,17Z)/0:0) => Coenzyme A + TG(18:1(9Z)/20:4(8Z,11Z,14Z,17Z)/22:5(7Z,10Z,13Z,16Z,19Z)); catalysed by Diacylglycerol O-acyltransferase 1 (Dgat1)

Linked pathways
Glycolysis via Dihydroxyacetone phosphate

Pathway: De Novo Triacylglycerol Biosynthesis TG(18:1(9Z)/20:4(8Z,11Z,14Z,17Z)/22:5(7Z,10Z,13Z,16Z,19Z)) (SMP0066567, PW067577)